model_modified (SysBioChalmers/EnzymeConstrained_humanModels): Bile acid biosynthesis
Organism: Homo sapiens
53 reactions and 52 genes.

1. HMR_1581, EC 1.14.13.17
   cholesterol + H+ + NADPH + O2 -> 7alpha-hydroxycholesterol + H2O + NADP+  (endoplasmic reticulum)
   Genes: CYP7A1
   Evidence: PMID 1591235, 2106520, 7288293

2. HMR_1584, EC 1.1.1.181
   7alpha-hydroxycholesterol + NAD+ -> 7alpha-hydroxycholest-4-en-3-one + H+ + NADH  (endoplasmic reticulum)
   Genes: HSD3B7

3. Cholest-5-Ene-3Beta, 7Alpha-Diol:NAD+ 3-Oxidoreductase Bile Acid Biosynthesis (r0672), EC 1.1.1.181
   25-hydroxycholesterol + NADP+ <-> 7alpha-hydroxycholest-4-en-3-one + H+ + NADPH  (endoplasmic reticulum)
   Genes: HSD3B7
   Evidence: PMID 12679481

4. HMR_1585, EC 1.1.1.181
   7alpha-hydroxycholesterol + NADP+ -> 7alpha-hydroxycholest-4-en-3-one + H+ + NADPH  (endoplasmic reticulum)
   Genes: HSD3B7
   Evidence: PMID 12679481

5. HMR_1624, EC 6.2.1.7
   3alpha,7alpha,12alpha-trihydroxy-5beta-cholestanate + ATP + CoA -> 25(R)THCA-CoA + AMP + PPi  (endoplasmic reticulum)
   Genes: SLC27A5
   Evidence: PMID 10198260, 3183523, 8301225

6. HMR_1625, EC 6.2.1.7
   3alpha,7alpha,12alpha-trihydroxy-5beta-cholestanate + ATP + CoA -> 25(R)THCA-CoA + AMP + PPi  (peroxisome)
   Genes: SLC27A5

7. HMR_1632, EC 5.1.99.4
   25(R)THCA-CoA -> 25(S)THCA-CoA  (peroxisome)
   Genes: AMACR
   Evidence: PMID 11864182, 11060344, 10709654

8. HMR_1638, EC 1.3.3.6, 1.17.99.-
   25(S)THCA-CoA + FADH2 + O2 -> 3alpha,7alpha,12alpha-trihydroxy-5beta-cholest-24-enoyl-CoA + FAD + 2 H2O  (peroxisome)
   Genes: ACOX3 or ACOX1

9. Hydroxysteroid (17-Beta) Dehydrogenase 4 (HSD17B4x), EC 3.10.1.1
   3alpha,7alpha,12alpha-trihydroxy-5beta-cholest-24-enoyl-CoA + H+ + NADPH + O2 -> 3alpha,7alpha,12alpha-trihydroxy-5beta-24-oxocholestanoyl-CoA + H2O + NADP+  (peroxisome)
   Genes: HSD17B4

10. HMR_1652, EC 2.3.1.176, 2.3.1.16
   3alpha,7alpha,12alpha-trihydroxy-5beta-24-oxocholestanoyl-CoA + CoA -> choloyl-CoA + propanoyl-CoA  (peroxisome)
   Genes: ACAA1 or SCP2 or MYO5B
   Evidence: PMID 1121274, 11356164, 6378901

11. HMR_1663, EC 3.1.2.27
   choloyl-CoA + H2O -> cholate + CoA + H+  (peroxisome)
   Genes: ACOT8
   Evidence: PMID 11454857, 10944470, 10817395, 11673457

12. HMR_1639, EC 1.3.3.6, 1.17.99.-
   25(S)THCA-CoA + O2 -> 3alpha,7alpha,12alpha-trihydroxy-5beta-cholest-24-enoyl-CoA + H2O2  (peroxisome)
   Genes: ACOX3 or ACOX1
   Evidence: PMID 11356170, 8943006

13. Cholate Coenzyme A Ligase (HMR_1627), EC 6.2.1.7
   3alpha,7alpha,12alpha-trihydroxy-5beta-cholestanate + ATP + CoA -> 25(R)THCA-CoA + AMP + PPi  (cytosol)
   Genes: SLC27A5
   Evidence: PMID 10479480, 10749848, 11980911

14. Alpha-Methylacyl Coenzyme A Racemase (HMR_1635), EC 5.1.99.4
   25(R)THCA-CoA -> 25(S)THCA-CoA  (mitochondria)
   Genes: AMACR
   Evidence: PMID 11864182, 11060344, 10709654

15. Acyl Coenzyme A Oxidase (HMR_1637), EC 1.3.3.6, 1.17.99.-
   25(S)THCA-CoA + O2 -> 3alpha,7alpha,12alpha-trihydroxy-5beta-cholest-24-enoyl-CoA + H2O2  (mitochondria)
   Genes: ACOX3 or ACOX1
   Evidence: PMID 10709654

16. Propanoyl Coenzyme A C-Acyltransferase (HMR_1653), EC 2.3.1.176, 2.3.1.16
   3alpha,7alpha,12alpha-trihydroxy-5beta-24-oxocholestanoyl-CoA + CoA -> choloyl-CoA + propanoyl-CoA  (mitochondria)
   Genes: ACAA1 or SCP2 or MYO5B
   Evidence: PMID 1121274, 11356164, 6378901

17. HMR_1662, EC 3.1.2.27
   choloyl-CoA + H2O -> cholate + CoA + H+  (mitochondria)
   Genes: ACOT8
   Evidence: PMID 11454857, 10944470, 10817395, 11673457

18. HMR_3799, EC 3.1.2.2
   H2O + propanoyl-CoA -> CoA + H+ + propanoate  (mitochondria)
   Genes: ACOT7 or ACOT2 or ACOT1
   Evidence: PMID 11013297

19. HMR_1659
   ATP [cytosol] + choloyl-CoA [cytosol] + H2O [cytosol] -> ADP [cytosol] + choloyl-CoA [peroxisome] + Pi [cytosol]
   Genes: IDH3G or PDZD4 or ABCD1 or SLC6A8 or SSR4 or BCAP31 or PLXNB3 or L1CAM
   Evidence: PMID 18619829

20. HMR_1660, EC 3.1.2.27
   choloyl-CoA + H2O -> cholate + CoA + H+  (cytosol)
   Genes: ACOT8
   Evidence: PMID 10884298

21. HMR_1684, EC 1.1.1.1
   3alpha,7alpha-dihydroxy-5beta-cholestan-26-al + H+ + NADH <-> 5beta-cholestane-3alpha,7alpha,26-triol + NAD+  (cytosol)
   Genes: ADHFE1 or ADH6 or ADH5
   Evidence: PMID 5487878, 6338006, 6379302

22. HMR_1692, EC 1.2.1.3
   3alpha,7alpha-dihydroxy-5beta-cholestan-26-al + H2O + NAD+ <-> 3alpha,7alpha-dihydroxy-5beta-cholestanate + 2 H+ + NADH  (cytosol)
   Genes: ALDH3A2 or ALDH2 or ALDH1B1 or ALDH9A1 or ALDH7A1
   Evidence: PMID 11182138, 8155713, 9538213

23. HMR_1697, EC 6.2.1.28, 6.2.1.7
   3alpha,7alpha-dihydroxy-5beta-cholestanate + ATP + CoA -> 25(R)DHCA-CoA + AMP + PPi  (cytosol)
   Genes: SLC27A5
   Evidence: PMID 10479480, 10749848, 11980911

24. HMR_1699, EC 6.2.1.28, 6.2.1.7
   3alpha,7alpha-dihydroxy-5beta-cholestanate + ATP + CoA -> 25(R)DHCA-CoA + AMP + PPi  (endoplasmic reticulum)
   Genes: SLC27A5
   Evidence: PMID 10198260, 12543708, 3183523

25. HMR_1700, EC 6.2.1.28, 6.2.1.7
   3alpha,7alpha-dihydroxy-5beta-cholestanate + ATP + CoA -> 25(R)DHCA-CoA + AMP + PPi  (peroxisome)
   Genes: SLC27A5
   Evidence: PMID 10198260, 12543708, 3183523

26. HMR_1703, EC 5.1.99.4
   25(R)DHCA-CoA <-> 25(S)DHCA-CoA  (peroxisome)
   Genes: AMACR
   Evidence: PMID 7649182, 11060344, 10655068

27. Alpha-Methylacyl Coenzyme A Racemase (Reductase) (AMACR2p), EC 5.1.99.4
   25(R)DHCA-CoA + 0.5 O2 -> 3alpha,7alpha-dihydroxy-5beta-cholest-24-enoyl-CoA + H2O  (peroxisome)
   Genes: AMACR

28. Acyl-Coenzyme A Oxidase 2, Branched Chain (ACOX22x), EC 1.3.3.6
   3alpha,7alpha-dihydroxy-5beta-cholest-24-enoyl-CoA + FADH2 + 0.5 O2 -> (24R,25R)3alpha,7alpha,24-trihydroxy-5beta-cholestanoyl-CoA + FAD  (peroxisome)
   Genes: ACOX2
   Evidence: PMID 11181649

29. HMR_1708, EC 4.2.1.107
   (24R,25R)3alpha,7alpha,24-trihydroxy-5beta-cholestanoyl-CoA + NAD+ -> 3alpha,7alpha-dihydroxy-24-oxo-5beta-cholestanoyl coa + H+ + NADH  (peroxisome)
   Genes: ACAA1 and EHHADH and HSD17B4
   Evidence: PMID 8902629

30. HMR_1710, EC 2.3.1.176, 2.3.1.154
   3alpha,7alpha-dihydroxy-24-oxo-5beta-cholestanoyl coa + CoA -> chenodeoxycholoyl-CoA + propanoyl-CoA  (peroxisome)
   Genes: ACAA1 or SCP2 or MYO5B
   Evidence: PMID 1703300, 10706581

31. Hydroxysteroid (17-Beta) Dehydrogenase 4 (HSD17B42x)
   (24R,25R)3alpha,7alpha,24-trihydroxy-5beta-cholestanoyl-CoA + 2 H+ + 2 NADPH + O2 -> 3alpha,7alpha-dihydroxy-5beta-cholest-24-enoyl-CoA + 3 H2O + 2 NADP+  (peroxisome)
   Genes: HSD17B4

32. Peroxisomal Thiolase 2 (SCP2x), EC 2.7.7.4
   7 3alpha,7alpha-dihydroxy-5beta-cholest-24-enoyl-CoA + 3 CO2 + 8 CoA + 2 H2O -> 8 propanoyl-CoA + 7 Chenodeoxyglycocholoyl Coenzyme A  (peroxisome)
   Genes: SCP2
   Evidence: PMID 1703300

33. Propionyl Coenzyme A C2-Trimethyltridecanoyltransferase (RE1836X), EC 2.3.1.154
   25(R)DHCA-CoA + CoA + O2 -> chenodeoxycholoyl-CoA + H2O + propanoyl-CoA  (peroxisome)
   Genes: SCP2
   Evidence: PMID 10706581

34. HMR_1718, EC 3.1.2.2
   chenodeoxycholoyl-CoA + H2O -> chenodiol + CoA + H+  (cytosol)
   Genes: ACOT7 or ACOT2 or ACOT1
   Evidence: PMID 11673457, 11454857, 10944470, 10817395

35. HMR_1726, EC 6.2.1.7
   AMP + chenodeoxycholoyl-CoA + PPi <-> ATP + chenodiol + CoA  (cytosol)
   Genes: SLC27A5
   Evidence: PMID 10749848, 10884298, 15026425, 438652, 6173037

36. HMR_1727, EC 6.2.1.7
   AMP + chenodeoxycholoyl-CoA + PPi <-> ATP + chenodiol + CoA  (endoplasmic reticulum)
   Genes: SLC27A5
   Evidence: PMID 10749848, 10884298, 15026425, 438652, 6173037

37. HMR_1730, EC 3.1.6.2
   H2O + sulfochenodeoxycholate -> chenodiol + H+ + sulfate  (cytosol)
   Genes: STS
   Evidence: PMID 1606923, 10049998

38. Cholest-5-Ene-3Beta, 7Alpha-Diol 3Beta-Dehydrogenase (HMR_1738), EC 1.1.1.181
   cholest-5-ene-3beta,7alpha,24(S)-triol + NAD+ -> 4-cholesten-7alpha,24(S)-diol-3-one + H+ + NADH  (cytosol)
   Genes: HSD3B7
   Evidence: PMID 12679481, 11067870

39. Cholest-5-Ene-3Beta, 7Alpha-Diol 3Beta-Dehydrogenase (HMR_1766), EC 1.1.1.181
   cholest-5-ene-3beta,7alpha,27-triol + NAD+ -> 4-cholesten-7alpha,27-diol-3-one + H+ + NADH  (cytosol)
   Genes: HSD3B7
   Evidence: PMID 12679481, 11067870

40. HMR_1778
   7alpha,25-dihydroxy-4-cholesten-3-one + H+ + NADH <-> cholest-5-ene-3beta,7alpha,25-triol + NAD+  (endoplasmic reticulum)
   Genes: HSD3B7

41. Cholesterol 25-Hydroxylase (HMR_1781), EC 1.14.99.38
   cholesterol + H+ + NADPH + O2 -> 20-hydroxycholesterol + H2O + NADP+  (endoplasmic reticulum)
   Genes: CH25H
   Evidence: PMID 9852097

42. 3Beta-Hydroxy-Delta5-Steroid Dehydrogenase (HMR_1783), EC 1.1.1.145, 5.3.3.1
   20-hydroxycholesterol + NAD+ -> 7alpha-hydroxycholest-4-en-3-one + H+ + NADH  (endoplasmic reticulum)
   Genes: HSD3B1
   Evidence: PMID 11067870, 11454857, 10599696, 1401999

43. HMR_1813, EC 1.1.1.-
   3alpha,7alpha,12alpha,25-tetrahydroxy-5beta-cholestane-24-one + H+ + NADPH <-> 5beta-cholestane-3alpha,7alpha,12alpha,24s,25-pentol + NADP+  (endoplasmic reticulum)
   Genes: HSD17B14 or HSD3B7 or DHRS2 or HTATIP2 or RDH10 or CBR4 or CTBP1 or RDH13 or BDH2 or HSD11B1L or WWOX or ADH5 or HSD17B11 or HSD17B8 or RDH14
   Evidence: PMID 9931427, 10706592

44. HMR_1832, EC 6.2.1.7
   3alpha,12alpha-dihydroxy-5beta-cholanate + ATP + CoA <-> AMP + deoxycholoyl-CoA + PPi  (cytosol)
   Genes: SLC27A5
   Evidence: PMID 6639941

45. HMR_1833, EC 6.2.1.7
   3alpha,12alpha-dihydroxy-5beta-cholanate + ATP + CoA <-> AMP + deoxycholoyl-CoA + PPi  (endoplasmic reticulum)
   Genes: SLC27A5
   Evidence: PMID 6639941

46. HMR_3908, EC 1.13.11.20
   cysteine + O2 -> 3-sulfinoalanine + 2 H+  (cytosol)
   Genes: CDO1
   Evidence: PMID 7524679

47. HMR_3910, EC 4.1.1.15, 4.1.1.29
   3-sulfinoalanine + 2 H+ -> CO2 + hypotaurine  (cytosol)
   Genes: GAD1 or CSAD
   Evidence: PMID 1516767, 6128735, 6956856

48. HMR_3911, EC 1.8.1.3
   H+ + NADH + taurine <-> H2O + hypotaurine + NAD+  (cytosol)
   Evidence: PMID 13979247, 16680556, 7295801

49. HMR_4679, EC 1.13.11.19
   cysteamine + O2 <-> H+ + hypotaurine  (cytosol)
   Genes: ADO
   Evidence: PMID 17153586, 17581819, 3657558

50. HMR_8065, EC 4.1.1.15, 4.1.1.29
   H+ + L-cysteate -> CO2 + taurine  (cytosol)
   Genes: GAD1 or CSAD

51. Steroid Delta-Isomerase (RE1796M), EC 5.3.3.1
   NAD+ + 20-hydroxycholesterol <-> H+ + NADH + 7alpha-hydroxycholest-4-en-3-one  (mitochondria)
   Genes: HSD3B1
   Evidence: PMID 10599696, 11067870, 11454857, 1401999

52. Aldehyde Dehydrogenase (NAD+) (RE3346C), EC 1.2.1.3
   3alpha,7alpha,12alpha-trihydroxy-5beta-cholestanate + 2 H+ + NADH <-> H2O + NAD+ + 3alpha,7alpha,12alpha-trihydroxy-5beta-cholestan-27-al  (cytosol)
   Genes: ALDH9A1
   Evidence: PMID 1591235

53. Aldehyde Dehydrogenase (NAD+) (RE3346M), EC 1.2.1.3
   3alpha,7alpha,12alpha-trihydroxy-5beta-cholestanate + 2 H+ + NADH -> 3alpha,7alpha,12alpha-trihydroxy-5beta-cholestan-27-al + H2O + NAD+  (mitochondria)
   Genes: ALDH2 or ALDH1B1 or ALDH7A1
   Evidence: PMID 1591235

Genes: CYP7A1, HSD3B7, SLC27A5, AMACR, ACOX3, ACOX1, ACAA1, SCP2, MYO5B, IDH3G, PDZD4, ABCD1, SLC6A8, SSR4, BCAP31, PLXNB3, L1CAM, ACOT8, ADHFE1, ADH6, ADH5, ALDH3A2, ALDH2, ALDH1B1, ALDH9A1, ALDH7A1, EHHADH, HSD17B4, ACOT7, ACOT2, ACOT1, STS, CH25H, HSD3B1, HSD17B14, DHRS2, HTATIP2, RDH10, CBR4, CTBP1, RDH13, BDH2, HSD11B1L, WWOX, HSD17B11, HSD17B8, RDH14, CDO1, GAD1, CSAD, ADO, ACOX2